Ubiquinone synthesis in Homo sapiens
Subsystem of Th1_Cell_SpecificModel (HelikarLab/COMO), a genome-scale metabolic model of Homo sapiens. It holds 5 reactions.

- 3-(4-Hydroxyphenyl)Pyruvate + H+ + NADH => 3-(4-Hydroxyphenyl)Lactate + NAD+ in the mitochondrion. 3- (4-Hydroxyphenyl-)Lactate Formation (EC 1.1.1.222, 1.1.1.237), no gene assigned. IT reaction involved in formation of 4-hydroxybenzoate from tyrosine.
- 3-(4-Hydroxyphenyl)Lactate => Trans-4-Coumarate + H2O in the mitochondrion. 4-Hydroxycinnamate Formation (EC 4.2.1.-), no gene assigned. IT reaction involved in formation of 4-hydroxybenzoate from tyrosine.
- Trans-4-Coumarate + ATP + CoA => AMP + P-Coumaroyl Coenzyme A + Diphosphate in the mitochondrion. P-Coumaroyl Coenzyme A Formation (EC 6.2.1.12), no gene assigned. IT reaction involved in formation of 4-hydroxybenzoate from tyrosine. (EC 6.2.1.12) .
- CoA + P-Coumaroyl Coenzyme A + H2O + NAD+ => 4-Hydroxybenzoyl Coenzyme A + Acetyl Coenzyme A + H+ + NADH in the mitochondrion. 4-Hydroxybenzoyl Coenzyme A Formation, no gene assigned. IT reaction involved in formation of 4-hydroxybenzoate from tyrosine.
- 4-Hydroxybenzoyl Coenzyme A + H2O => 4-Hydroxybenzoate + CoA + H+ in the mitochondrion. 4-Hydroxybenzoate Formation (EC 3.1.2.23), no gene assigned. IT reaction involved in formation of 4-hydroxybenzoate from tyrosine.